AGORA2 Helicobacter pylori Hp P 23: O-glycan degradation
Organism: Helicobacter pylori Hp P 23
4 reactions and 1 gene.
Reactions are grouped by the subsystem they have in other AGORA2 strains.

1. GD1b synthase (GD1BS)
   CMP-N-acetyl-beta-neuraminate(2-) + ganglioside GM1 <=> CMP + GD1b + H+  (cytoplasm)
   Genes: AYS43_RS06180

2. GD2 synthase (GD2S)
   N-Acetyl-D-galactosaminyl-1,4-beta-N-acetylneuraminyl-2,3-alpha-D- galactosyl-1,4-beta-D-glucosylceramide + CMP-N-acetyl-beta-neuraminate(2-) <=> CMP + GD2 + H+  (cytoplasm)
   Genes: AYS43_RS06180

3. GQ1 synthase (GQ1S)
   CMP-N-acetyl-beta-neuraminate(2-) + GT1a <=> CMP + GQ1 + H+  (cytoplasm)
   Genes: AYS43_RS06180

4. GT1b synthase (GT1BS)
   CMP-N-acetyl-beta-neuraminate(2-) + N-acetylneuraminosyl-D-galactosyl-N-acetyl-D-galactosaminyl-(N-acetylneuraminosyl)-D-galactosyl-D-glucosylceramide dianion <=> CMP + GT1b + H+  (cytoplasm)
   Genes: AYS43_RS06180